A KEGG organism pathway
Organism: Azospirillum ramasamyi (Prokaryotes > Bacteria > Alphaproteobacteria > Azospirillum) (part 1 of 2)
Derived from the reference map by orthology, which does not show that the pathway is active here.

[Reaction sequence 1]
1. Cob(II)yrinate a,c diamide => Adenosyl cobyrinate a,c diamide. 2 ATP + 2 Cob(II)yrinate a,c diamide + [Reduced NADPH---hemoprotein reductase] <=> 2 Triphosphate + 2 Adenosyl cobyrinate a,c diamide + [Oxidized NADPH---hemoprotein reductase] (R12184, EC 2.5.1.17). Catalysed by cob(I)alamin adenosyltransferase: DM194_24935; cob(I)alamin adenosyltransferase: cobO (DM194_05075).
2. Adenosyl cobyrinate a,c diamide => Adenosyl cobyrinate hexaamide. Adenosyl cobyrinate a,c diamide + 4 L-Glutamine + 4 ATP + 4 H2O <=> Adenosyl cobyrinate hexaamide + 4 L-Glutamate + 4 Orthophosphate + 4 ADP (R05225, EC 6.3.5.10). Catalysed by adenosylcobyric acid synthase: DM194_05070.
3. Adenosyl cobyrinate hexaamide => Adenosyl cobinamide. ATP + Adenosyl cobyrinate hexaamide + (R)-1-Aminopropan-2-ol <=> ADP + Orthophosphate + Adenosyl cobinamide (R07302, EC 6.3.1.10). Catalysed by cobalamin biosynthesis protein CobC: DM194_24460; adenosylcobinamide-phosphate synthase: DM194_02070, cobD (DM194_24455).
4. Adenosyl cobinamide => Adenosyl cobinamide phosphate. Adenosyl cobinamide + ATP <=> Adenosyl cobinamide phosphate + ADP (R05221, EC 2.7.1.156). Catalysed by adenosylcobinamide kinase / adenosylcobinamide-phosphate guanylyltransferase: DM194_05080. Alternatively: Adenosyl cobinamide + GTP <=> Adenosyl cobinamide phosphate + GDP (R06558, EC 2.7.1.156). Catalysed by adenosylcobinamide kinase / adenosylcobinamide-phosphate guanylyltransferase: DM194_05080.
Alternative to steps 3-4: Adenosyl cobyrinate hexaamide => Adenosyl cobinamide phosphate. Adenosyl cobyrinate hexaamide + D-1-Aminopropan-2-ol O-phosphate + ATP <=> Adenosyl cobinamide phosphate + ADP + Orthophosphate (R06529, EC 6.3.1.10). Catalysed by cobalamin biosynthesis protein CobC: DM194_24460; adenosylcobinamide-phosphate synthase: DM194_02070, cobD.
5. Adenosyl cobinamide phosphate => Adenosine-GDP-cobinamide. Adenosyl cobinamide phosphate + GTP <=> Adenosine-GDP-cobinamide + Diphosphate (R05222, EC 2.7.7.62). Catalysed by adenosylcobinamide kinase / adenosylcobinamide-phosphate guanylyltransferase: DM194_05080.
6. New starting compound: Dimethylbenzimidazole => N1-(5-Phospho-alpha-D-ribosyl)-5,6-dimethylbenzimidazole. Nicotinate D-ribonucleotide + Dimethylbenzimidazole <=> Nicotinate + N1-(5-Phospho-alpha-D-ribosyl)-5,6-dimethylbenzimidazole + H+ (R04148, EC 2.4.2.21). Catalysed by nicotinate-nucleotide--dimethylbenzimidazole phosphoribosyltransferase: cobT (DM194_01215).
7. N1-(5-Phospho-alpha-D-ribosyl)-5,6-dimethylbenzimidazole => alpha-Ribazole. N1-(5-Phospho-alpha-D-ribosyl)-5,6-dimethylbenzimidazole + H2O <=> alpha-Ribazole + Orthophosphate (R04594, EC 3.1.3.73). Catalysed by alpha-ribazole phosphatase: DM194_09275.
8. Adenosine-GDP-cobinamide + alpha-Ribazole => Cobamide coenzyme. Cobamide coenzyme + GMP <=> Adenosine-GDP-cobinamide + alpha-Ribazole (R05223, EC 2.7.8.26). Catalysed by adenosylcobinamide-GDP ribazoletransferase: cobS (DM194_09270).

[Reaction sequence 2]
1. L-Aspartate => Iminoaspartate. L-Aspartate + Oxygen <=> Iminoaspartate + Hydrogen peroxide (R00481, EC 1.4.3.16). Catalysed by L-aspartate oxidase: DM194_22765.
2. Iminoaspartate => Quinolinate. Quinolinate + 2 H2O + Orthophosphate <=> Iminoaspartate + Glycerone phosphate (R04292, EC 2.5.1.72). Catalysed by quinolinate synthase: DM194_22760.
3. Quinolinate => Nicotinate D-ribonucleotide. Nicotinate D-ribonucleotide + Diphosphate + CO2 <=> Quinolinate + 5-Phospho-alpha-D-ribose 1-diphosphate (R03348, EC 2.4.2.19). Catalysed by nicotinate-nucleotide pyrophosphorylase (carboxylating): DM194_22770.
4. Nicotinate D-ribonucleotide => Deamino-NAD+. ATP + Nicotinate D-ribonucleotide <=> Diphosphate + Deamino-NAD+ (R03005, EC 2.7.7.18). Catalysed by nicotinate-nucleotide adenylyltransferase: DM194_08950.
5. Deamino-NAD+ => NAD+. ATP + Deamino-NAD+ + Ammonia <=> AMP + Diphosphate + NAD+ (R00189, EC 6.3.1.5). Catalysed by NAD+ synthase: nadE (DM194_08705), nadE (DM194_13815). Alternatively: ATP + Deamino-NAD+ + L-Glutamine + H2O <=> AMP + Diphosphate + NAD+ + L-Glutamate (R00257, EC 6.3.5.1). Catalysed by NAD+ synthase (glutamine-hydrolysing): DM194_18010.

[Reaction sequence 3]
1. UMP <=> UDP. ATP + UMP <=> ADP + UDP (R00158, EC 2.7.4.22). Catalysed by uridylate kinase: DM194_03945.
2. UDP <=> UTP. ATP + UDP <=> ADP + UTP (R00156, EC 2.7.4.6). Catalysed by nucleoside-diphosphate kinase: DM194_03575.
3. UTP => CTP. ATP + UTP + Ammonia <=> ADP + Orthophosphate + CTP (R00571, EC 6.3.4.2). Catalysed by CTP synthase: DM194_05175. Alternatively: ATP + UTP + L-Glutamine + H2O <=> ADP + Orthophosphate + CTP + L-Glutamate (R00573, EC 6.3.4.2). Catalysed by CTP synthase: DM194_05175.
4. CTP <=> CDP. ATP + CDP <=> ADP + CTP (R00570, EC 2.7.4.6). Catalysed by nucleoside-diphosphate kinase: DM194_03575.

[Reaction sequence 4]
1. Pantothenate => D-4'-Phosphopantothenate. ATP + Pantothenate <=> ADP + D-4'-Phosphopantothenate (R03018, EC 2.7.1.33). Catalysed by type III pantothenate kinase: DM194_07960.
2. D-4'-Phosphopantothenate => (R)-4'-Phosphopantothenoyl-L-cysteine. CTP + D-4'-Phosphopantothenate + L-Cysteine <=> CMP + Diphosphate + (R)-4'-Phosphopantothenoyl-L-cysteine (R04231, EC 6.3.2.5). Catalysed by phosphopantothenoylcysteine decarboxylase / phosphopantothenate---cysteine ligase: coaBC (DM194_11265).
3. (R)-4'-Phosphopantothenoyl-L-cysteine => Pantetheine 4'-phosphate. (R)-4'-Phosphopantothenoyl-L-cysteine <=> Pantetheine 4'-phosphate + CO2 (R03269, EC 4.1.1.36). Catalysed by phosphopantothenoylcysteine decarboxylase / phosphopantothenate---cysteine ligase: coaBC.
4. Pantetheine 4'-phosphate => Dephospho-CoA. ATP + Pantetheine 4'-phosphate <=> Diphosphate + Dephospho-CoA (R03035, EC 2.7.7.3). Catalysed by pantetheine-phosphate adenylyltransferase: DM194_05115.
5. Dephospho-CoA => CoA. ATP + Dephospho-CoA <=> ADP + CoA (R00130, EC 2.7.1.24). Catalysed by dephospho-CoA kinase: DM194_11710.

[Reaction sequence 5]
1. GTP => (8S)-3',8-Cyclo-7,8-dihydroguanosine 5'-triphosphate. GTP + S-Adenosyl-L-methionine + Reduced acceptor <=> (8S)-3',8-Cyclo-7,8-dihydroguanosine 5'-triphosphate + 5'-Deoxyadenosine + L-Methionine + Acceptor (R09394, EC 4.1.99.22). Catalysed by GTP 3',8-cyclase: DM194_02310.
2. (8S)-3',8-Cyclo-7,8-dihydroguanosine 5'-triphosphate => Precursor Z. (8S)-3',8-Cyclo-7,8-dihydroguanosine 5'-triphosphate + H2O <=> Precursor Z + Diphosphate (R11372, EC 4.6.1.17). Catalysed by cyclic pyranopterin monophosphate synthase: moaC (DM194_04045).
3. Precursor Z => Molybdopterin. Precursor Z + 2 Thiocarboxy-[sulfur-carrier protein] <=> Molybdopterin + 2 Sulfur-carrier protein (R09395, EC 2.8.1.12). Catalysed by molybdopterin synthase catalytic subunit: DM194_04835.
4. Molybdopterin => Adenylated molybdopterin. ATP + Molybdopterin <=> Diphosphate + Adenylated molybdopterin (R09726, EC 2.7.7.75). Catalysed by molybdopterin adenylyltransferase: moaB (DM194_25155); molybdopterin adenylyltransferase: DM194_16835.
5. Adenylated molybdopterin => Molybdoenzyme molybdenum cofactor. Adenylated molybdopterin + Molybdate <=> Molybdoenzyme molybdenum cofactor + AMP + H2O (R09735, EC 2.10.1.1). Catalysed by molybdopterin molybdotransferase: DM194_04040, DM194_04845, DM194_05950, DM194_09345, DM194_09350.

[Reaction sequence 6]
1. IMP => N6-(1,2-Dicarboxyethyl)-AMP. GTP + IMP + L-Aspartate <=> GDP + Orthophosphate + N6-(1,2-Dicarboxyethyl)-AMP (R01135, EC 6.3.4.4). Catalysed by adenylosuccinate synthase: DM194_17285.
2. N6-(1,2-Dicarboxyethyl)-AMP => AMP. N6-(1,2-Dicarboxyethyl)-AMP <=> Fumarate + AMP (R01083, EC 4.3.2.2). Catalysed by adenylosuccinate lyase: DM194_02005.
3. AMP => ADP. ATP + AMP <=> 2 ADP (R00127, EC 2.7.4.3). Catalysed by adenylate kinase: DM194_01695.
4. ADP => ATP. ATP + NDP <=> ADP + Nucleoside triphosphate (R00331, EC 2.7.4.6). Catalysed by nucleoside-diphosphate kinase: DM194_03575.

[Reaction sequence 7]
1. Octanoyl-[acp] => [Lipoyl-carrier protein E2]-N6-octanoyl-L-lysine. Octanoyl-[acp] + Lipoyl-carrier protein E2 <=> [Lipoyl-carrier protein E2]-N6-octanoyl-L-lysine + Acyl-carrier protein (R12427, EC 2.3.1.181). Catalysed by lipoyl(octanoyl) transferase: DM194_00805.
2. [Lipoyl-carrier protein E2]-N6-octanoyl-L-lysine => Enzyme N6-(dihydrolipoyl)lysine. [Lipoyl-carrier protein E2]-N6-octanoyl-L-lysine + [Fe-S] cluster scaffold protein carrying a [4Fe-4S]2+ cluster + 2 S-Adenosyl-L-methionine + 2 Reduced [2Fe-2S] ferredoxin + 8 H+ <=> Enzyme N6-(dihydrolipoyl)lysine + [Fe-S] cluster scaffold protein + 2 Hydrogen sulfide + 4 Fe2+ + 2 L-Methionine + 2 5'-Deoxyadenosine + 2 Oxidized [2Fe-2S] ferredoxin (R12423, EC 2.8.1.8). Catalysed by lipoyl synthase: lipA (DM194_02685), lipA (DM194_04690).
3. From the substrate of step 1: Octanoyl-[acp] => [Glycine cleavage system H]-N6-octanoyl-L-lysine. Octanoyl-[acp] + Glycine cleavage system H <=> [Glycine cleavage system H]-N6-octanoyl-L-lysine + Acyl-carrier protein (R12428, EC 2.3.1.181). Catalysed by lipoyl(octanoyl) transferase: DM194_00805.
4. [Glycine cleavage system H]-N6-octanoyl-L-lysine => Dihydrolipoylprotein. [Glycine cleavage system H]-N6-octanoyl-L-lysine + [Fe-S] cluster scaffold protein carrying a [4Fe-4S]2+ cluster + 2 S-Adenosyl-L-methionine + 2 Reduced [2Fe-2S] ferredoxin + 8 H+ <=> Dihydrolipoylprotein + [Fe-S] cluster scaffold protein + 2 Hydrogen sulfide + 4 Fe2+ + 2 L-Methionine + 2 5'-Deoxyadenosine + 2 Oxidized [2Fe-2S] ferredoxin (R12424, EC 2.8.1.8). Catalysed by lipoyl synthase: lipA.

[Reaction sequence 8]
1. L-Glutamate => gamma-L-Glutamyl-L-cysteine. ATP + L-Glutamate + L-Cysteine <=> ADP + Orthophosphate + gamma-L-Glutamyl-L-cysteine (R00894, EC 6.3.2.2). Catalysed by glutamate---cysteine ligase: DM194_02515.
2. gamma-L-Glutamyl-L-cysteine => Glutathione. ATP + gamma-L-Glutamyl-L-cysteine + Glycine <=> ADP + Orthophosphate + Glutathione (R00497, EC 6.3.2.3). Catalysed by glutathione synthase: DM194_12105.

[Reaction sequence 9 (genes listed for only part of it)]
1. Uroporphyrinogen III => Precorrin 2. 2 S-Adenosyl-L-methionine + Uroporphyrinogen III <=> 2 S-Adenosyl-L-homocysteine + Precorrin 2 (R03194, EC 2.1.1.107). Catalysed by uroporphyrin-III C-methyltransferase: cobA (DM194_24330), cobA (DM194_26540).
2. Precorrin 2 => Sirohydrochlorin. Precorrin 2 + NAD+ <=> Sirohydrochlorin + NADH + H+ (R03947, EC 1.3.1.76). Catalysed by precorrin-2 dehydrogenase: DM194_02835.
3. Sirohydrochlorin => Cobalt-sirohydrochlorin. Reaction R05807. No gene is listed for this step.
4. Cobalt-sirohydrochlorin => Cobalt-factor III. Cobalt-sirohydrochlorin + S-Adenosyl-L-methionine <=> Cobalt-factor III + S-Adenosyl-L-homocysteine (R05808, EC 2.1.1.151). Catalysed by precorrin-2/cobalt-factor-2 C20-methyltransferase: DM194_24365.
5. Cobalt-factor III => Cobalt-precorrin 4. S-Adenosyl-L-methionine + Cobalt-factor III + Reduced acceptor <=> S-Adenosyl-L-homocysteine + Cobalt-precorrin 4 + Acceptor (R11580, EC 2.1.1.272). Catalysed by precorrin-3B C17-methyltransferase / cobalt-factor III methyltransferase: cobJ (DM194_24360).
6. Cobalt-precorrin 4 => Cobalt-precorrin 5A. Cobalt-precorrin 4 + S-Adenosyl-L-methionine <=> Cobalt-precorrin 5A + S-Adenosyl-L-homocysteine (R05810, EC 2.1.1.271). Catalysed by precorrin-4/cobalt-precorrin-4 C11-methyltransferase: cobM (DM194_24340).
7. Cobalt-precorrin 5A => Cobalt-precorrin 5B. Cobalt-precorrin 5A + H2O <=> Cobalt-precorrin 5B + Acetaldehyde (R07772, EC 3.7.1.12). Catalysed by cobalt-precorrin 5A hydrolase: DM194_24345.
8. Cobalt-precorrin 5B => Cobalt-precorrin 6. Cobalt-precorrin 5B + S-Adenosyl-L-methionine <=> Cobalt-precorrin 6 + S-Adenosyl-L-homocysteine (R07773, EC 2.1.1.195). Catalysed by cobalt-precorrin-5B (C1)-methyltransferase: DM194_24335.
9. Cobalt-precorrin 6 => Cobalt-dihydro-precorrin 6. Cobalt-precorrin 6 + NADH + H+ <=> Cobalt-dihydro-precorrin 6 + NAD+ (R05812, EC 1.3.1.106). Catalysed by precorrin-6A/cobalt-precorrin-6A reductase: DM194_24355.
10. Cobalt-dihydro-precorrin 6 => Cobalt-precorrin 7. Cobalt-dihydro-precorrin 6 + S-Adenosyl-L-methionine <=> Cobalt-precorrin 7 + S-Adenosyl-L-homocysteine + CO2 (R07774, EC 2.1.1.196). Catalysed by precorrin-6B C5,15-methyltransferase / cobalt-precorrin-6B C5,C15-methyltransferase: DM194_24350.
11. Cobalt-precorrin 7 => Cobalt-precorrin 8. Cobalt-precorrin 7 + S-Adenosyl-L-methionine <=> Cobalt-precorrin 8 + S-Adenosyl-L-homocysteine (R07775, EC 2.1.1.289). Catalysed by precorrin-6B C5,15-methyltransferase / cobalt-precorrin-6B C5,C15-methyltransferase: DM194_24350.
12. Cobalt-precorrin 8 <=> Cobyrinate (R05814, EC 5.4.99.60). Catalysed by precorrin-8X/cobalt-precorrin-8 methylmutase: DM194_24370.
13. Cobyrinate => Cob(II)yrinate a,c diamide. Cobyrinate + 2 L-Glutamine + 2 ATP + 2 H2O <=> Cob(II)yrinate a,c diamide + 2 L-Glutamate + 2 ADP + 2 Orthophosphate (R05815, EC 6.3.5.11). Catalysed by cobyrinic acid a,c-diamide synthase: DM194_24325.

[Reaction sequence 10 (genes listed for only part of it)]
1. L-Glutamate => L-Glutamyl-tRNA(Glu). tRNA(Glu) + L-Glutamate + ATP <=> L-Glutamyl-tRNA(Glu) + Diphosphate + AMP (R05578, EC 6.1.1.17). Catalysed by glutamyl-tRNA synthetase: DM194_04025, DM194_08685.
2. L-Glutamyl-tRNA(Glu) => (S)-4-Amino-5-oxopentanoate. L-Glutamyl-tRNA(Glu) + NADPH + H+ <=> (S)-4-Amino-5-oxopentanoate + tRNA(Glu) + NADP+ (R04109, EC 1.2.1.70). Catalysed by glutamyl-tRNA reductase: DM194_10985.
3. (S)-4-Amino-5-oxopentanoate => 5-Aminolevulinate. Reaction R02272. No gene is listed for this step.
4. 5-Aminolevulinate => Porphobilinogen. 2 5-Aminolevulinate <=> Porphobilinogen + 2 H2O (R00036, EC 4.2.1.24). Catalysed by porphobilinogen synthase: DM194_04115.
5. Porphobilinogen => Hydroxymethylbilane. 4 Porphobilinogen + H2O <=> Hydroxymethylbilane + 4 Ammonia (R00084, EC 2.5.1.61). Catalysed by hydroxymethylbilane synthase: DM194_09915.
6. Hydroxymethylbilane => Uroporphyrinogen III. Hydroxymethylbilane <=> Uroporphyrinogen III + H2O (R03165, EC 4.2.1.75). Catalysed by uroporphyrinogen-III synthase: DM194_09920, DM194_25480.
7. Uroporphyrinogen III => Coproporphyrinogen III. Uroporphyrinogen III <=> Coproporphyrinogen III + 4 CO2 (R03197, EC 4.1.1.37). Catalysed by uroporphyrinogen decarboxylase: DM194_11730.
8. Coproporphyrinogen III => Protoporphyrinogen IX. Coproporphyrinogen III + Oxygen <=> Protoporphyrinogen IX + 2 CO2 + 2 H2O (R03220, EC 1.3.3.3). Catalysed by coproporphyrinogen III oxidase: DM194_18285. Alternatively: Coproporphyrinogen III + 2 S-Adenosyl-L-methionine <=> Protoporphyrinogen IX + 2 CO2 + 2 L-Methionine + 2 5'-Deoxyadenosine (R06895, EC 1.3.98.3). Catalysed by oxygen-independent coproporphyrinogen III oxidase: hemN (DM194_10465).
9. Protoporphyrinogen IX => Protoporphyrin. Protoporphyrinogen IX + 3 Acceptor <=> Protoporphyrin + 3 Reduced acceptor (R12605, EC 1.3.99.-). Catalysed by protoporphyrinogen IX oxidase: hemJ (DM194_11740), DM194_20595.
10. Protoporphyrin => Heme. Protoporphyrin + Fe2+ <=> Heme + 2 H+ (R00310, EC 4.98.1.1). Catalysed by protoporphyrin/coproporphyrin ferrochelatase: hemH (DM194_11735).

[Reaction sequence 11 (genes listed for only part of it)]
1. Uroporphyrinogen III => Precorrin 2. Reaction R03194 (cobA), as in step 1 of reaction sequence 9.
2. Precorrin 2 => Precorrin 3A. S-Adenosyl-L-methionine + Precorrin 2 <=> S-Adenosyl-L-homocysteine + Precorrin 3A + H+ (R03948, EC 2.1.1.130). Catalysed by precorrin-2/cobalt-factor-2 C20-methyltransferase: DM194_24365.
3. Precorrin 3A => Precorrin 3B. Precorrin 3A + Oxygen + NADH + H+ <=> Precorrin 3B + NAD+ + H2O (R05217, EC 1.14.13.83). Catalysed by precorrin-3B synthase: cobG (DM194_24375).
4. Precorrin 3B => Precorrin 4. S-Adenosyl-L-methionine + Precorrin 3B <=> S-Adenosyl-L-homocysteine + Precorrin 4 (R05180, EC 2.1.1.131). Catalysed by precorrin-3B C17-methyltransferase / cobalt-factor III methyltransferase: cobJ.
5. Precorrin 4 => Precorrin 5. S-Adenosyl-L-methionine + Precorrin 4 <=> S-Adenosyl-L-homocysteine + Precorrin 5 (R05181, EC 2.1.1.133). Catalysed by precorrin-4/cobalt-precorrin-4 C11-methyltransferase: cobM.
6. Precorrin 5 => Precorrin 6X. Reaction R05219. No gene is listed for this step.
7. Precorrin 6X => Precorrin 6Y. Precorrin 6Y + NADP+ <=> Precorrin 6X + NADPH + H+ (R05150, EC 1.3.1.54). Catalysed by precorrin-6A/cobalt-precorrin-6A reductase: DM194_24355.
8. Precorrin 6Y => Precorrin 8X. 2 S-Adenosyl-L-methionine + Precorrin 6Y <=> 2 S-Adenosyl-L-homocysteine + Precorrin 8X + CO2 (R05149, EC 2.1.1.132). Catalysed by precorrin-6B C5,15-methyltransferase / cobalt-precorrin-6B C5,C15-methyltransferase: DM194_24350.
9. Precorrin 8X <=> Hydrogenobyrinate (R05177, EC 5.4.99.61). Catalysed by precorrin-8X/cobalt-precorrin-8 methylmutase: DM194_24370.
10. Hydrogenobyrinate => Hydrogenobyrinate a,c diamide. Hydrogenobyrinate + 2 L-Glutamine + 2 ATP + 2 H2O <=> Hydrogenobyrinate a,c diamide + 2 Orthophosphate + 2 L-Glutamate + 2 ADP (R05224, EC 6.3.5.9). Catalysed by cobyrinic acid a,c-diamide synthase: DM194_24325.
11. Hydrogenobyrinate a,c diamide => Cob(II)yrinate a,c diamide. Hydrogenobyrinate a,c diamide + Cobalt ion + ATP + H2O <=> Cob(II)yrinate a,c diamide + Orthophosphate + ADP + H+ (R05227, EC 6.6.1.2). Catalysed by cobaltochelatase CobN: DM194_24380; cobaltochelatase CobS: cobS (DM194_11190); cobaltochelatase CobT: cobT (DM194_11185).

[Reaction sequence 12 (genes listed for only part of it)]
1. GTP => 2,5-Diamino-6-(5-phospho-D-ribosylamino)pyrimidin-4(3H)-one. GTP + 4 H2O <=> Formate + 2,5-Diamino-6-(5-phospho-D-ribosylamino)pyrimidin-4(3H)-one + 2 Orthophosphate (R00425, EC 3.5.4.25). Catalysed by GTP cyclohydrolase II: ribA (DM194_12645); 3,4-dihydroxy 2-butanone 4-phosphate synthase / GTP cyclohydrolase II: ribB (DM194_03260).
2. 2,5-Diamino-6-(5-phospho-D-ribosylamino)pyrimidin-4(3H)-one => 5-Amino-6-(5'-phosphoribosylamino)uracil. 2,5-Diamino-6-(5-phospho-D-ribosylamino)pyrimidin-4(3H)-one + H2O <=> 5-Amino-6-(5'-phosphoribosylamino)uracil + Ammonia (R03459, EC 3.5.4.26). Catalysed by diaminohydroxyphosphoribosylaminopyrimidine deaminase / 5-amino-6-(5-phosphoribosylamino)uracil reductase: ribD (DM194_03270).
3. 5-Amino-6-(5'-phosphoribosylamino)uracil => 5-Amino-6-(5'-phospho-D-ribitylamino)uracil. 5-Amino-6-(5'-phospho-D-ribitylamino)uracil + NADP+ <=> 5-Amino-6-(5'-phosphoribosylamino)uracil + NADPH + H+ (R03458, EC 1.1.1.193). Catalysed by diaminohydroxyphosphoribosylaminopyrimidine deaminase / 5-amino-6-(5-phosphoribosylamino)uracil reductase: ribD.
4. 5-Amino-6-(5'-phospho-D-ribitylamino)uracil => 5-Amino-6-(1-D-ribitylamino)uracil. Reaction R07280. No gene is listed for this step.
5. New starting compound: D-Ribulose 5-phosphate => L-3,4-Dihydroxybutan-2-one 4-phosphate. D-Ribulose 5-phosphate <=> L-3,4-Dihydroxybutan-2-one 4-phosphate + Formate (R07281, EC 4.1.99.12). Catalysed by 3,4-dihydroxy 2-butanone 4-phosphate synthase / GTP cyclohydrolase II: ribB.
6. 5-Amino-6-(1-D-ribitylamino)uracil + L-3,4-Dihydroxybutan-2-one 4-phosphate => 6,7-Dimethyl-8-(D-ribityl)lumazine. 5-Amino-6-(1-D-ribitylamino)uracil + L-3,4-Dihydroxybutan-2-one 4-phosphate <=> 6,7-Dimethyl-8-(D-ribityl)lumazine + 2 H2O + Orthophosphate (R04457, EC 2.5.1.78). Catalysed by 6,7-dimethyl-8-ribityllumazine synthase: DM194_03255, DM194_14555.
7. 6,7-Dimethyl-8-(D-ribityl)lumazine => Riboflavin. 2 6,7-Dimethyl-8-(D-ribityl)lumazine <=> Riboflavin + 5-Amino-6-(1-D-ribitylamino)uracil (R00066, EC 2.5.1.9). Catalysed by riboflavin synthase: DM194_03265.
8. Riboflavin => FMN. ATP + Riboflavin <=> ADP + FMN (R00549, EC 2.7.1.26). Catalysed by riboflavin kinase / FMN adenylyltransferase: DM194_01800.
9. FMN => FAD. ATP + FMN <=> Diphosphate + FAD (R00161, EC 2.7.7.2). Catalysed by riboflavin kinase / FMN adenylyltransferase: DM194_01800.

[Reaction sequence 13 (genes listed for only part of it)]
1. Malonyl-[acyl-carrier protein] => Malonyl-[acp] methyl ester. Reaction R09543. No gene is listed for this step.
2. Malonyl-[acp] methyl ester => 3-Ketoglutaryl-[acp] methyl ester. Malonyl-[acp] methyl ester + Malonyl-[acyl-carrier protein] <=> 3-Ketoglutaryl-[acp] methyl ester + CO2 + Acyl-carrier protein (R10115, EC 2.3.1.179, 2.3.1.41). Catalysed by 3-oxoacyl-[acyl-carrier-protein] synthase I: DM194_19715; 3-oxoacyl-[acyl-carrier-protein] synthase II: fabF (DM194_06515).
3. 3-Ketoglutaryl-[acp] methyl ester => 3-Hydroxyglutaryl-[acp] methyl ester. 3-Ketoglutaryl-[acp] methyl ester + NADPH + H+ <=> 3-Hydroxyglutaryl-[acp] methyl ester + NADP+ (R10116, EC 1.1.1.100). Catalysed by 3-oxoacyl-[acyl-carrier protein] reductase: DM194_05300, DM194_06525, DM194_13660, DM194_17440, DM194_19700, DM194_20875, DM194_21390, DM194_22330, DM194_23575.
4. 3-Hydroxyglutaryl-[acp] methyl ester => Enoylglutaryl-[acp] methyl ester. 3-Hydroxyglutaryl-[acp] methyl ester <=> Enoylglutaryl-[acp] methyl ester + H2O (R10117, EC 4.2.1.59). Catalysed by 3-hydroxyacyl-[acyl-carrier-protein] dehydratase: fabZ (DM194_03985), DM194_19745.
5. Enoylglutaryl-[acp] methyl ester => Glutaryl-[acp] methyl ester. Enoylglutaryl-[acp] methyl ester + NADPH + H+ <=> Glutaryl-[acp] methyl ester + NADP+ (R10118, EC 1.3.1.10). Catalysed by enoyl-[acyl-carrier protein] reductase I: DM194_03120, DM194_08190.
6. Glutaryl-[acp] methyl ester => 3-Ketopimeloyl-[acp] methyl ester. Glutaryl-[acp] methyl ester + Malonyl-[acyl-carrier protein] <=> 3-Ketopimeloyl-[acp] methyl ester + CO2 + Acyl-carrier protein (R10119, EC 2.3.1.179, 2.3.1.41). Catalysed by 3-oxoacyl-[acyl-carrier-protein] synthase I: DM194_19715; 3-oxoacyl-[acyl-carrier-protein] synthase II: fabF.
7. 3-Ketopimeloyl-[acp] methyl ester => 3-Hydroxypimeloyl-[acp] methyl ester. 3-Ketopimeloyl-[acp] methyl ester + NADPH + H+ <=> 3-Hydroxypimeloyl-[acp] methyl ester + NADP+ (R10120, EC 1.1.1.100). Catalysed by 3-oxoacyl-[acyl-carrier protein] reductase: DM194_05300, DM194_06525, DM194_13660, DM194_17440, DM194_19700, DM194_20875, DM194_21390, DM194_22330, DM194_23575.
8. 3-Hydroxypimeloyl-[acp] methyl ester => Enoylpimeloyl-[acp] methyl ester. 3-Hydroxypimeloyl-[acp] methyl ester <=> Enoylpimeloyl-[acp] methyl ester + H2O (R10121, EC 4.2.1.59). Catalysed by 3-hydroxyacyl-[acyl-carrier-protein] dehydratase: fabZ, DM194_19745.

The pathway described above: Biosynthesis of cofactors - Azospirillum ramasamyi
KEGG pathway azm01240
Class: Pathway map
